Phosphate and sulfur in an organism or community that the file does not name
Subsystem of P3_A10 (Mvgnu/glyclact), a genome-scale metabolic model of an organism or community that the file does not name. It holds 8 reactions and 4 genes.
The model file names no subsystems; reactions are grouped by the subsystem or pathway that their identifiers have in BiGG, VMH, KEGG or MetaCyc, so a group may be only a fragment of its pathway.

reaction | equation | compartment | EC | gene rule | PMID
FDMO1: FMN dependent monooxygenase  ethanesulfonate | Ethanesulfonate + Flavin mononucleotide reduced C17H21N4O9P + O2 → Acetaldehyde + FMN C17H19N4O9P + H2O + H+ + Sulfite | cytosol | - | HBJIPAMK_03784 | -
SULR_1: Sulfite reductase  NADPH2 | 3 H2O + Hydrogen sulfide + 3 NADP+ ⇌ 5 H+ + 3 NADPH + Sulfite | cytosol | 1.8.1.2 | HBJIPAMK_01807 or HBJIPAMK_04238 or HBJIPAMK_04557 | -
FDMO2_1: FMN dependent monooxygenase  butanesulfonate | Butanesulfonate + Flavin mononucleotide reduced C17H21N4O9P + O2 → Butanal + FMN C17H19N4O9P + H2O + H+ + Sulfite | cytosol | - | HBJIPAMK_03784 | -
FDMO3_1: FMN dependent monooxygenase  hexanesulfonate | Flavin mononucleotide reduced C17H21N4O9P + Hexanesulfonate + O2 → FMN C17H19N4O9P + H2O + H+ + Hexanal + Sulfite | cytosol | - | HBJIPAMK_03784 | -
FDMO4_1: FMN dependent monooxygenase  taurine | Flavin mononucleotide reduced C17H21N4O9P + O2 + Taurine → Aminoacetaldehyde C2H5NO + FMN C17H19N4O9P + H2O + H+ + Sulfite | cytosol | - | HBJIPAMK_03784 | -
FDMO5_1: FMN dependent monooxygenase  sulfoacetate | Flavin mononucleotide reduced C17H21N4O9P + O2 + Sulfoacetate → FMN C17H19N4O9P + Glyoxylate + H2O + H+ + Sulfite | cytosol | - | HBJIPAMK_03784 | -
FDMO6_1: FMN dependent monooxygenase  isethionate | Flavin mononucleotide reduced C17H21N4O9P + Isethionate + O2 → FMN C17H19N4O9P + Glycolaldehyde + H2O + H+ + Sulfite | cytosol | - | HBJIPAMK_03784 | -
FDMO_1: FmnRD dependent monooxygenase  methanesulfonate | Flavin mononucleotide reduced C17H21N4O9P + Methanesulfonate + O2 → Formaldehyde + FMN C17H19N4O9P + H2O + H+ + Sulfite | cytosol | - | HBJIPAMK_03784 | -

Genes: HBJIPAMK_03784, HBJIPAMK_01807, HBJIPAMK_04238, HBJIPAMK_04557